AGORA2 Streptococcus agalactiae LMG 15094: Fatty acid biosynthesis
Organism: Streptococcus agalactiae LMG 15094
3 reactions and 1 gene.

1. 3-Hydroxy-OPC4-CoA :NAD+ Oxidoreductase (HOPC4OR)
   3-Hydroxy-OPC4-CoA + NAD+ ⇌ 3-Oxo-OPC4-CoA + H+ + NADH  (cytosol)
   Genes: SAG0090_RS111690

2. 3-Hydroxy-OPC6-CoA:NAD+ Oxidoreductase (HOPC6OR)
   3-Hydroxy-OPC6-CoA + NAD+ ⇌ 3-Oxo-OPC6-CoA + H+ + NADH  (cytosol)
   Genes: SAG0090_RS111690

3. 3-Hydroxy-OPC8-CoA:NAD+ Oxidoreductase (HOPC8OR)
   3-Hydroxy-OPC8-CoA + NAD+ ⇌ 3-Oxo-OPC8-CoA + H+ + NADH  (cytosol)
   Genes: SAG0090_RS111690